One subsystem of Lactobacillus rhamnosus strain Lrh24 (Tjmoutinho/Lactobacillus), a genome-scale metabolic model of Lacticaseibacillus rhamnosus: 52 reactions and 48 genes.
The model file names no subsystems; reactions are grouped by the subsystem or pathway that their identifiers have in BiGG, VMH, KEGG or MetaCyc, so a group may be only a fragment of its pathway.

- H2O + ATP → ADP + Phosphate + H+ in the cytosol. ATP phosphohydrolase (protein-secreting) (EC 3.6.1.15, 3.6.1.3, 3.6.1.5), encoded by 47715_._162_._peg_._1015 or 47715_._162_._peg_._2146 or 47715_._162_._peg_._964.
- H2O + Guanosine 3',5'-bis(diphosphate) → PPi + GDP in the cytosol. guanosine-3',5'-bis(diphosphate) 3'-diphosphohydrolase (EC 3.1.7.2), encoded by 47715_._162_._peg_._2223.
- ATP + AMP + H+ ⇌ 2 ADP in the cytosol. ATP:AMP phosphotransferase (EC 2.7.4.3), encoded by 47715_._162_._peg_._399.
- GTP + trdrd → H2O + dGTP + trdox in the cytosol. 2'-Deoxyguanosine 5'-triphosphate:oxydized-thioredoxin 2'-oxidoreductase (EC 1.17.4.2), encoded by 47715_._162_._peg_._735.
- ATP + dGDP ⇌ ADP + dGTP in the cytosol. ATP:dGDP phosphotransferase (EC 2.7.4.6), encoded by 47715_._162_._peg_._1184.
- ATP + Deoxyguanosine ⇌ ADP + H+ + dGMP in the cytosol. ATP:deoxyguanosine 5'-phosphotransferase (EC 2.7.1.113), encoded by (47715_._162_._peg_._1744 and 47715_._162_._peg_._1744) or 47715_._162_._peg_._1744.
- ATP + H+ + dGMP ⇌ ADP + dGDP in the cytosol. ATP:(d)GMP phosphotransferase (EC 2.7.4.12, 2.7.4.8), encoded by 47715_._162_._peg_._1472 or 47715_._162_._peg_._1472.
- H2O + L-Glutamine + PRPP → PPi + L-Glutamate + H+ + 5-Phosphoribosylamine in the cytosol. 5-phosphoribosylamine:diphosphate phospho-alpha-D-ribosyltransferase (glutamate-amidating) (EC 2.4.2.14), encoded by 47715_._162_._peg_._1703 or 47715_._162_._peg_._1855.
- ATP + Glycine + 5-Phosphoribosylamine → ADP + Phosphate + H+ + GAR in the cytosol. 5-Phospho-D-ribosylamine:glycine ligase (ADP-forming) (EC 6.3.4.13), encoded by 47715_._162_._peg_._816.
- 10-Formyltetrahydrofolate + GAR ⇌ H+ + Tetrahydrofolate + N-Formyl-GAR in the cytosol. 10-Formyltetrahydrofolate:5'-phosphoribosylglycinamide formyltransferase (EC 2.1.2.2), encoded by 47715_._162_._peg_._1445 or 47715_._162_._peg_._1445.
- 10-Formyltetrahydrofolate + AICAR ⇌ Tetrahydrofolate + FAICAR in the cytosol. 10-Formyltetrahydrofolate:5'-phosphoribosyl-5-amino-4-imidazolecarboxamide formyltransferase (EC 2.1.2.3), encoded by (47715_._162_._peg_._1446 or 47715_._162_._peg_._817) and (47715_._162_._peg_._1446 or 47715_._162_._peg_._817).
- H2O + IMP ⇌ FAICAR in the cytosol. IMP 1,2-hydrolase (decyclizing) (EC 2.1.2.3, 3.5.4.10), encoded by (47715_._162_._peg_._1446 or 47715_._162_._peg_._817) and (47715_._162_._peg_._1446 or 47715_._162_._peg_._817).
- H2O + ATP + L-Glutamine + N-Formyl-GAR → ADP + Phosphate + L-Glutamate + H+ + 5'-Phosphoribosylformylglycinamidine in the cytosol. 5'-Phosphoribosylformylglycinamide:L-glutamine amido-ligase (ADP-forming) (EC 6.3.5.3), encoded by 47715_._162_._peg_._1700 and 47715_._162_._peg_._1701 and 47715_._162_._peg_._1702.
- ATP + 5'-Phosphoribosylformylglycinamidine ⇌ ADP + Phosphate + H+ + AIR in the cytosol. 2-(Formamido)-N1-(5-phosphoribosyl)acetamidine cyclo-ligase (ADP-forming) (EC 6.3.3.1), encoded by (47715_._162_._peg_._1704 or 47715_._162_._peg_._971) or (47715_._162_._peg_._1704 or 47715_._162_._peg_._971).
- ATP + GDP ⇌ ADP + GTP in the cytosol. ATP:GDP phosphotransferase (EC 2.7.4.6), encoded by 47715_._162_._peg_._1184.
- Phosphate + Guanosine ⇌ Guanine + Ribose 1-phosphate in the cytosol. guanosine:phosphate alpha-D-ribosyltransferase (EC 2.4.2.1, 2.4.2.15), encoded by 47715_._162_._peg_._859.
- PRPP + Guanine → PPi + H+ + GMP in the cytosol. GMP:diphosphate 5-phospho-alpha-D-ribosyltransferase (EC 2.4.2.22, 2.4.2.7, 2.4.2.8), encoded by 47715_._162_._peg_._2874.
- NADPH + 2 H+ + GMP → NADP + NH3 + IMP in the cytosol. inosine-5'-phosphate:NADP+ oxidoreductase (aminating) (EC 1.6.6.8, 1.7.1.7), encoded by 47715_._162_._peg_._716.
- GTP + L-Aspartate + IMP → Phosphate + GDP + 2 H+ + Adenylosuccinate in the cytosol. IMP:L-aspartate ligase (GDP-forming) (EC 6.3.4.4), encoded by 47715_._162_._peg_._3303.
- Adenylosuccinate ⇌ AMP + Fumarate in the cytosol. N6-(1,2-dicarboxyethyl)AMP AMP-lyase (fumarate-forming) (EC 4.3.2.2), encoded by 47715_._162_._peg_._1732 or 47715_._162_._peg_._1732.
- SAICAR ⇌ H+ + Fumarate + AICAR in the cytosol. 1-(5'-Phosphoribosyl)-5-amino-4-(N-succinocarboxamide)-imidazole AMP-lyase (EC 4.3.2.2), encoded by 47715_._162_._peg_._1732 or 47715_._162_._peg_._1732.
- H2O + NAD + IMP ⇌ NADH + H+ + XMP in the cytosol. IMP:NAD+ oxidoreductase (EC 1.1.1.205), encoded by 47715_._162_._peg_._1682 or 47715_._162_._peg_._1683.
- ATP + H+ + GMP ⇌ ADP + GDP in the cytosol. ATP:GMP phosphotransferase (EC 2.7.4.8), encoded by 47715_._162_._peg_._1472 or 47715_._162_._peg_._1472.
- Phosphate + Deoxyguanosine ⇌ Guanine + deoxyribose-1-phosphate in the cytosol. Deoxyguanosine:orthophosphate ribosyltransferase (EC 2.4.2.1, 2.4.2.4), encoded by 47715_._162_._peg_._859.
- H2O + H+ + Guanine → NH3 + XAN in the cytosol. Guanine aminohydrolase (EC 3.5.4.3), encoded by 47715_._162_._peg_._1515 or 47715_._162_._peg_._2493.
- PRPP + XAN → PPi + H+ + XMP in the cytosol. XMP:pyrophosphate phosphoribosyltransferase (EC 2.4.2.22, 2.4.2.8), encoded by 47715_._162_._peg_._2874 or 47715_._162_._peg_._1381.
- Phosphate + Xanthosine ⇌ XAN + Ribose 1-phosphate in the cytosol. Xanthosine:orthophosphate ribosyltransferase (EC 2.4.2.-, 2.4.2.1), encoded by 47715_._162_._peg_._859.
- Phosphate + Inosine ⇌ HYXN + Ribose 1-phosphate in the cytosol. inosine:phosphate alpha-D-ribosyltransferase (EC 2.4.2.1, 2.4.2.15), encoded by 47715_._162_._peg_._859.
- PRPP + HYXN → PPi + H+ + IMP in the cytosol. IMP:diphosphate phospho-D-ribosyltransferase (EC 2.4.2.8), encoded by 47715_._162_._peg_._2874.
- Phosphate + Deoxyinosine ⇌ HYXN + deoxyribose-1-phosphate in the cytosol. Deoxyinosine:orthophosphate ribosyltransferase (EC 2.4.2.1, 2.4.2.4), encoded by 47715_._162_._peg_._859.
- Phosphate + Deoxyadenosine ⇌ Adenine + deoxyribose-1-phosphate in the cytosol. Deoxyadenosine:orthophosphate ribosyltransferase (EC 2.4.2.1), encoded by 47715_._162_._peg_._859.
- PRPP + Adenine → PPi + AMP + H+ in the cytosol. AMP:diphosphate phospho-D-ribosyltransferase (EC 2.4.2.7, 2.4.2.8), encoded by 47715_._162_._peg_._2855.
- Phosphate + Adenosine ⇌ Adenine + Ribose 1-phosphate in the cytosol. Adenosine:phosphate alpha-D-ribosyltransferase (EC 2.4.2.1), encoded by 47715_._162_._peg_._859.
- Phosphate + Urate-3-ribonucleoside ⇌ Urate + Ribose 1-phosphate in the cytosol. urate-3-ribonucleoside:phosphate D-ribosyltransferase (EC 2.4.2.16), encoded by 47715_._162_._peg_._2492.
- ATP + L-Aspartate + 5'-Phosphoribosyl-4-carboxy-5-aminoimidazole → ADP + Phosphate + H+ + SAICAR in the cytosol. 1-(5-Phosphoribosyl)-5-amino-4-carboxyimidazole:L-aspartate ligase (ADP-forming) (EC 6.3.2.6), encoded by 47715_._162_._peg_._1699 or (47715_._162_._peg_._1704 or 47715_._162_._peg_._971).
- ATP + IDP ⇌ ADP + ITP in the cytosol. ATP:IDP phosphotransferase (EC 2.7.4.6), encoded by 47715_._162_._peg_._1184.
- H2O + ADPribose → AMP + 2 H+ + ribose-5-phosphate in the cytosol. ADPribose ribophosphohydrolase (EC 3.6.1.-, 3.6.1.13, 3.6.1.21), encoded by 47715_._162_._peg_._2843 or 47715_._162_._peg_._296.
- ATP + Deoxyadenosine ⇌ ADP + H+ + dAMP in the cytosol. ATP:deoxyadenosine 5'-phosphotransferase (EC 2.7.1.76), encoded by 47715_._162_._peg_._1744 and 47715_._162_._peg_._1744.
- ATP + H+ + dAMP ⇌ ADP + dADP in the cytosol. ATP:dAMP phosphotransferase (EC 2.7.4.11, 2.7.4.3), encoded by 47715_._162_._peg_._399.
- ATP + dADP ⇌ ADP + dATP in the cytosol. ATP:dADP phosphotransferase (EC 2.7.4.6), encoded by 47715_._162_._peg_._1184.
- ADP + trdrd → H2O + dADP + trdox in the cytosol. 2'-Deoxyadenosine 5'-diphosphate:oxidized-thioredoxin 2'-oxidoreductase (EC 1.17.4.1), encoded by (47715_._162_._peg_._133 or 47715_._162_._peg_._31) and (47715_._162_._peg_._1708 or 47715_._162_._peg_._32) and (47715_._162_._peg_._1709 or 47715_._162_._peg_._33).
- ATP + GTP ⇌ AMP + 2 H+ + Guanosine 5'-triphosphate,3'-diphosphate in the cytosol. ATP:GTP 3'-diphosphotransferase (EC 2.7.6.5), encoded by 47715_._162_._peg_._2223 or 47715_._162_._peg_._1281.
- ATP → PPi + H+ + cAMP in the cytosol. ATP diphosphate-lyase (cyclizing; 3',5'-cyclic-AMP-forming) (EC 4.6.1.1), encoded by 47715_._162_._peg_._1280 or 47715_._162_._peg_._1280.
- H2O + 2',3'-Cyclic AMP → H+ + 3'-AMP in the cytosol. 2',3'-Cyclic AMP 3'-nucleotidohydrolase (EC 3.1.4.16), encoded by 47715_._162_._peg_._1454 or 47715_._162_._peg_._355.
- H2O + 2',3'-Cyclic GMP → H+ + Gp in the cytosol. 2',3'-Cyclic GMP 3'-nucleotidohydrolase (EC 3.1.4.16), encoded by 47715_._162_._peg_._1454 or 47715_._162_._peg_._355.
- ATP + Adenosine ⇌ ADP + AMP + H+ in the cytosol. ATP:adenosine 5'-phosphotransferase (EC 2.7.1.20, 2.7.1.74), encoded by 47715_._162_._peg_._1202.
- GDP + trdrd → H2O + dGDP + trdox in the cytosol. 2'-Deoxyguanosine 5'-diphosphate:oxidized-thioredoxin 2'-oxidoreductase (EC 1.17.4.1), encoded by (47715_._162_._peg_._133 or 47715_._162_._peg_._31) and (47715_._162_._peg_._1708 or 47715_._162_._peg_._32) and (47715_._162_._peg_._1709 or 47715_._162_._peg_._33).
- H2O + 5-Hydroxyisourate → H+ + 5-Hydroxy-2-oxo-4-ureido-2,5-dihydro-1H-imidazole-5-carboxylate in the cytosol. 5-Hydroxyisourate amidohydrolase (EC 3.5.2.17), encoded by 47715_._162_._peg_._1358 or 47715_._162_._peg_._1359.
- 5-Hydroxy-2-oxo-4-ureido-2,5-dihydro-1H-imidazole-5-carboxylate → CO2 + (R)-Allantoin in the cytosol. rxn04457, no gene assigned.
- H2O + H+ + Deoxyadenosine → NH3 + Deoxyinosine in the cytosol. Deoxyadenosine aminohydrolase (EC 3.5.4.4), encoded by 47715_._162_._peg_._2493.
- H2O + H+ + Adenosine → NH3 + Inosine in the cytosol. Adenosine aminohydrolase (EC 3.5.4.4), encoded by 47715_._162_._peg_._2493.
- ATP + trdrd → H2O + dATP + trdox in the cytosol. 2'-Deoxyadenosine 5'-triphosphate:oxydized-thioredoxin 2'-oxidoreductase (EC 1.17.4.2), encoded by 47715_._162_._peg_._735.

Genes: 47715_._162_._peg_._2874, 47715_._162_._peg_._1015, 47715_._162_._peg_._2146, 47715_._162_._peg_._964, 47715_._162_._peg_._859, 47715_._162_._peg_._1732, 47715_._162_._peg_._2223, 47715_._162_._peg_._716, 47715_._162_._peg_._399, 47715_._162_._peg_._735, 47715_._162_._peg_._1744, 47715_._162_._peg_._2855, 47715_._162_._peg_._1703, 47715_._162_._peg_._1855, 47715_._162_._peg_._1184, 47715_._162_._peg_._3303, 47715_._162_._peg_._1472, 47715_._162_._peg_._1699, 47715_._162_._peg_._1704, 47715_._162_._peg_._971, 47715_._162_._peg_._1381, 47715_._162_._peg_._1446, 47715_._162_._peg_._817, 47715_._162_._peg_._2843, 47715_._162_._peg_._296, 47715_._162_._peg_._816, 47715_._162_._peg_._2492, 47715_._162_._peg_._133, 47715_._162_._peg_._31, 47715_._162_._peg_._1708, 47715_._162_._peg_._32, 47715_._162_._peg_._1709, 47715_._162_._peg_._33, 47715_._162_._peg_._1281, 47715_._162_._peg_._1280, 47715_._162_._peg_._1454, 47715_._162_._peg_._355, 47715_._162_._peg_._1682, 47715_._162_._peg_._1683, 47715_._162_._peg_._1700, 47715_._162_._peg_._1701, 47715_._162_._peg_._1702, 47715_._162_._peg_._1202, 47715_._162_._peg_._1358, 47715_._162_._peg_._1359, 47715_._162_._peg_._1515, 47715_._162_._peg_._2493, 47715_._162_._peg_._1445

Subsystem: Purine metabolism